Ubiquinone and other terpenoid-quinone biosynthesis in Lactobacillus jensenii 115 3 CHN
Subsystem of AGORA2 Lactobacillus jensenii 115 3 CHN, a genome-scale metabolic model of Lactobacillus jensenii 115 3 CHN, version 2.01. It holds 18 reactions.
Reactions are grouped by the subsystem they have in other AGORA2 strains.

reaction | equation | compartment | EC | gene rule | PMID
Chorismate pyruvate lyase | chorismate => 4-hydroxybenzoate + Pyruvate | cytoplasm | 4.1.3.40 | - | -
Hydroxybenzoate octaprenyltransferase | 4-hydroxybenzoate + all-trans-Octaprenyl diphosphate => 3-Octaprenyl-4-hydroxybenzoate + Diphosphate | cytoplasm | 2.5.1.39 | - | -
Octaprenyl-hydroxybenzoate decarboxylase | 3-Octaprenyl-4-hydroxybenzoate + proton => 2-Octaprenylphenol + Carbon dioxide | cytoplasm | 4.1.1.- | - | -
2-Octaprenylphenol hydroxylase (anaerobic) | 2-Octaprenylphenol + 2 ATP + 3 Water + Nicotinamide adenine dinucleotide => 2-Octaprenyl-6-hydroxyphenol + 2 ADP + 3 proton + Nicotinamide adenine dinucleotide - reduced + 2 hydrogenphosphate | cytoplasm | - | - | -
2-octaprenyl-6-hydroxyphenol methylase | 2-Octaprenyl-6-hydroxyphenol + S-Adenosyl-L-methionine => 2-Octaprenyl-6-methoxyphenol + S-Adenosyl-L-homocysteine + proton | cytoplasm | 2.1.1.222, 2.1.1.64 | - | -
2-octaprenyl-6-methoxyphenol hydroxylase (anaerobic) | 2-Octaprenyl-6-methoxyphenol + 2 ATP + 3 Water + Nicotinamide adenine dinucleotide => 2-Octaprenyl-6-methoxy-1,4-benzoquinol + 2 ADP + 3 proton + Nicotinamide adenine dinucleotide - reduced + 2 hydrogenphosphate | cytoplasm | 1.14.13.- | - | -
2-Octaprenyl-6-methoxy-benzoquinol methylase | 2-Octaprenyl-6-methoxy-1,4-benzoquinol + S-Adenosyl-L-methionine => 2-Octaprenyl-3-methyl-6-methoxy- 1,4-benzoquinol + S-Adenosyl-L-homocysteine + proton | cytoplasm | 2.1.1.201 | - | -
2-Octaprenyl-3-methyl-6-methoxy-1,4-benzoquinol hydroxylase (anaerobic) | 2-Octaprenyl-3-methyl-6-methoxy- 1,4-benzoquinol + 2 ATP + 3 Water + Nicotinamide adenine dinucleotide => 2-Octaprenyl-3-methyl-5-hydroxy-6-methoxy-1,4-benzoquinol + 2 ADP + 3 proton + Nicotinamide adenine dinucleotide - reduced + 2 hydrogenphosphate | cytoplasm | 1.14.13.- | - | -
3-Dimethylubiquinonol 3-methyltransferase | 2-Octaprenyl-3-methyl-5-hydroxy-6-methoxy-1,4-benzoquinol + S-Adenosyl-L-methionine => S-Adenosyl-L-homocysteine + proton + Ubiquinol-8 | cytoplasm | 2.1.1.64 | - | -
S-adenosylmethione:2-demthylmenaquinone methyltransferase (menaquinone 7), reversed | S-Adenosyl-L-homocysteine + proton + Menaquinone 7 => 2-Demethylmenaquinone 7 + S-Adenosyl-L-methionine | cytoplasm | 2.1.1.163 | - | -
1,4-dihydroxy-2-naphthoate polyprenyltransferase | 2-Demethylmenaquinone 7 + Carbon dioxide + Nicotinamide adenine dinucleotide - reduced + Diphosphate => 1,4-Dihydroxy-2-naphthoate + all-trans-Heptaprenyl diphosphate + Nicotinamide adenine dinucleotide | cytoplasm | 2.5.1.74 | - | -
1,4-dihydroxy-2-naphthoate octaprenyltransferase | 1,4-Dihydroxy-2-naphthoate + proton + all-trans-Octaprenyl diphosphate => 2-Demethylmenaquinol 8 + Carbon dioxide + Diphosphate | cytoplasm | 2.5.1.74 | - | -
S-adenosylmethione:2-demthylmenaquinone methyltransferase (menaquinone 8) | 2-Demethylmenaquinone 8 + S-Adenosyl-L-methionine => S-Adenosyl-L-homocysteine + proton + Menaquinone 8 | cytoplasm | - | - | -
2 succinyl 6 hydroxy 2 4 cyclohexadiene 1 carboxylate synthase | 2-Oxoglutarate + proton + Isochorismate <=> 2-Succinyl-6-hydroxy-2,4-cyclohexadiene-1-carboxylate + Carbon dioxide + Pyruvate | cytoplasm | 4.2.99.20, 2.2.1.9 | - | -
O-succinylbenzoate-CoA synthase | 2-Succinyl-6-hydroxy-2,4-cyclohexadiene-1-carboxylate => Water + o-Succinylbenzoate | cytoplasm | 4.2.1.- | - | -
o-succinylbenzoate-CoA ligase | ATP + Coenzyme A + o-Succinylbenzoate => AMP + Diphosphate + O-Succinylbenzoyl-CoA | cytoplasm | 6.2.1.26 | - | -
naphthoate synthase | O-Succinylbenzoyl-CoA => Coenzyme A + 1,4-Dihydroxy-2-naphthoate | cytoplasm | 4.1.3.36 | - | -
Isochorismate Synthase | chorismate => Isochorismate | cytoplasm | - | - | -